inosine-5'-phosphate biosynthesis III in an organism or community that the file does not name
Subsystem of Leptolyngbya_sp.O-77 (paromita98/RECONSTRUCTION-OF-GENOME-SCALE-METABOLIC-MODEL), a genome-scale metabolic model of an organism or community that the file does not name. It holds 8 reactions and 6 genes.

reaction | equation | compartment | EC | gene rule | PMID
N6-(1,2-dicarboxyethyl)AMP AMP-lyase (fumarate-forming) | Adenylosuccinate ⇌ AMP + Fumarate | cytosol | 4.3.2.2 | NZ_AP017367_1_4477115_4478398 | -
1-(5'-Phosphoribosyl)-5-amino-4-(N-succinocarboxamide)-imidazole AMP-lyase | SAICAR ⇌ H+ + Fumarate + AICAR | cytosol | 4.3.2.2 | NZ_AP017367_1_4477115_4478398 | -
IMP 1,2-hydrolase (decyclizing) | H2O + IMP ⇌ FAICAR | cytosol | 3.5.4.10 | NZ_AP017367_1_1012037_1013605 | -
5-amino-1-(5-phospho-D-ribosyl)imidazole:carbon-dioxide ligase (ADP-forming) | ATP + H2CO3 + AIR → Phosphate + H+ + ADP + 5-phosphoribosyl-5-carboxyaminoimidazole | cytosol | 6.3.4.18 | NZ_AP017367_1_691138_690038 | -
5-carboxyamino-1-(5-phospho-D-ribosyl)imidazole carboxymutase | 5-phosphoribosyl-5-carboxyaminoimidazole ⇌ 5'-Phosphoribosyl-4-carboxy-5-aminoimidazole | cytosol | 5.4.99.18 | NZ_AP017367_1_1656004_1655465 | -
1-(5-Phosphoribosyl)-5-amino-4-carboxyimidazole:L-aspartate ligase (ADP-forming) | ATP + L-Aspartate + 5'-Phosphoribosyl-4-carboxy-5-aminoimidazole → Phosphate + H+ + ADP + SAICAR | cytosol | 6.3.2.6 | NZ_AP017367_1_264241_263543 | -
NCAIR synthetase and NCAIR mutase | ATP + H2CO3 + AIR → Phosphate + H+ + ADP + 5'-Phosphoribosyl-4-carboxy-5-aminoimidazole | cytosol | - | NZ_AP017367_1_3031854_3031117 or NZ_AP017367_1_691138_690038 | -
phosphoribosylaminoimidazole carboxylase (ATP-dependent) | H2O + CO2 + ATP + AIR → Phosphate + 2 H+ + ADP + 5'-Phosphoribosyl-4-carboxy-5-aminoimidazole | cytosol | 6.3.4.18 | NZ_AP017367_1_691138_690038 | -

Genes: NZ_AP017367_1_4477115_4478398, NZ_AP017367_1_1012037_1013605, NZ_AP017367_1_264241_263543, NZ_AP017367_1_691138_690038, NZ_AP017367_1_1656004_1655465, NZ_AP017367_1_3031854_3031117